Folate metabolism in Enterococcus faecalis TX0031
Subsystem of AGORA2 Enterococcus faecalis TX0031, a genome-scale metabolic model of Enterococcus faecalis TX0031, version 2.01. It holds 27 reactions and 31 genes.

- chorismate + L-glutamine → 4-amino-4-deoxychorismate + L-glutamate in the cytosol. 4-amino-4-deoxychorismate synthase (EC 2.6.1.85), no gene assigned.
- 4-amino-4-deoxychorismate → 4-Aminobenzoate + proton + Pyruvate in the cytosol. 4-aminobenzoate synthase (EC 4.1.3.38), encoded by WP_002389176.1.
- 2-Amino-4-hydroxy-6-hydroxymethyl-7,8-dihydropteridine + 4-Aminobenzoate → Dihydropteroate + Water in the cytosol. dihydropteroate synthase (EC 2.5.1.15), encoded by (HMPREF9502_RS12280 or WP_002385125.1) or WP_002357580.1.
- ATP + Dihydropteroate + L-glutamate → ADP + 7,8-Dihydrofolate + proton + hydrogenphosphate in the cytosol. dihydrofolate synthase (EC 6.3.2.12), encoded by 749499.3.53_11_19.peg.
- 7,8-Dihydrofolate + Nicotinamide adenine dinucleotide phosphate ⇌ Folate + Nicotinamide adenine dinucleotide phosphate - reduced in the cytosol. dihydrofolate reductase (EC 1.5.1.3), encoded by WP_002357568.1 or HMPREF9502_RS14490 or WP_002355209.1.
- 7,8-Dihydrofolate + proton + Nicotinamide adenine dinucleotide phosphate - reduced ⇌ Nicotinamide adenine dinucleotide phosphate + 5,6,7,8-Tetrahydrofolate in the cytosol. Dihydrofolate Reductase (EC 1.5.1.3), encoded by 749499.3.2211_12.peg or 749499.3.763_12.peg.
- 5-formyltetrahydrofolate(2-) + L-glutamate ⇌ proton + N-Formyl-L-glutamate + 5,6,7,8-Tetrahydrofolate in the cytosol. 5-Formyltetrahydrofolate:L-glutamate N-formiminotransferase, encoded by WP_002392687.1 or HMPREF9502_RS11690.
- ATP + L-glutamate + 5,6,7,8-Tetrahydrofolate → ADP + proton + hydrogenphosphate + Tetrahydrofolyl-[Glu](2) in the cytosol. TetrahydrofolateL-glutamate gamma-ligase (ADP-forming) (EC 6.3.2.17), encoded by 749499.3.53_11_19.peg.
- ATP + Formate + 5,6,7,8-Tetrahydrofolate → 10-Formyltetrahydrofolate + ADP + hydrogenphosphate in the cytosol. Formate-Tetrahydrofolate Ligase (EC 6.3.2.17), encoded by WP_002357405.1 or HMPREF9502_RS13770.
- 10-Formyltetrahydrofolate + ATP + 4 L-glutamate → 10-formyltetrahydrofolate-[Glu](5) + ADP + 3 Water + proton + hydrogenphosphate in the cytosol. Folylpolyglutamate Synthetase (10Fthf) (EC 6.3.2.17), encoded by HMPREF9502_RS03395 and HMPREF9502_RS03395.
- Water + 5,10-Methenyltetrahydrofolate ⇌ 10-Formyltetrahydrofolate + proton in the cytosol. Methenyltetrahydrofolate Cyclohydrolase (EC 3.5.4.9), encoded by (HMPREF9502_RS13770 or WP_002357405.1) or (HMPREF9502_RS10900 and HMPREF9502_RS10900).
- 5-Formiminotetrahydrofolate + L-glutamate ⇌ N-Formimidoyl-L-glutamate + proton + 5,6,7,8-Tetrahydrofolate in the cytosol. Glutamate formiminotransferase (EC 2.1.2.5) @ Glutamate formyltransferase, encoded by HMPREF9502_RS11690 or WP_002392687.1.
- Glycine + Nicotinamide adenine dinucleotide + 5,6,7,8-Tetrahydrofolate → Carbon dioxide + 5,10-Methylenetetrahydrofolate + Nicotinamide adenine dinucleotide - reduced + Ammonium in the cytosol. Glycine Cleavage System (EC 2.1.2.10), encoded by HMPREF9502_RS13505 or WP_002357276.1.
- 5-Methyltetrahydrofolate + Nicotinamide adenine dinucleotide phosphate ⇌ 2 proton + 5,10-Methylenetetrahydrofolate + Nicotinamide adenine dinucleotide phosphate - reduced in the cytosol. methylenetetrahydrofolate reductase NADPH2 (EC 1.5.1.20), no gene assigned.
- 5,10-Methylenetetrahydrofolate + Nicotinamide adenine dinucleotide phosphate ⇌ 5,10-Methenyltetrahydrofolate + Nicotinamide adenine dinucleotide phosphate - reduced in the cytosol. Methylenetetrahydrofolate Dehydrogenase (NADP) (EC 1.5.1.5), encoded by HMPREF9502_RS10900 and HMPREF9502_RS10900.
- 5-formyltetrahydrofolate(2-) + proton ⇌ Water + 5,10-Methenyltetrahydrofolate in the cytosol. aminomethyltransferase, encoded by HMPREF9502_RS13505 or WP_002357276.1.
- N2-Formyl-N1-(5-phospho-D-ribosyl)glycinamide + 2 proton + 5,6,7,8-Tetrahydrofolate ⇌ N1-(5-Phospho-D-ribosyl)glycinamide + Water + 5,10-Methenyltetrahydrofolate in the cytosol. rxn03005, encoded by WP_002357276.1 or HMPREF9502_RS13505.
- 2-Amino-4-hydroxy-6-hydroxymethyl-7,8-dihydropteridine diphosphate + 4-Aminobenzoate → Dihydropteroate + Diphosphate in the cytosol. dihydropteroate synthase (EC 2.5.1.15), encoded by 749499.3.1778.peg.
- 7,8-dihydroneopterin 3-triphosphate(4-) + 3 Water → Dihydroneopterin + 2 proton + 3 hydrogenphosphate in the cytosol. alkaline phosphatase (Dihydroneopterin) (EC 3.1.3.1), encoded by WP_002361977.1 or HMPREF9502_RS03515 or WP_002355086.1 or WP_002357548.1.
- Dihydroneopterin → 2-Amino-4-hydroxy-6-hydroxymethyl-7,8-dihydropteridine + glycolaldehyde in the cytosol. dihydroneopterin aldolase (EC 4.1.2.25), encoded by 749499.3.1774_7.peg.
- 2-Amino-4-hydroxy-6-hydroxymethyl-7,8-dihydropteridine + ATP → 2-Amino-4-hydroxy-6-hydroxymethyl-7,8-dihydropteridine diphosphate + AMP + proton in the cytosol. 2-amino-4-hydroxy-6-hydroxymethyldihydropteridine diphosphokinase (EC 2.7.6.3), encoded by 749499.3.1775.peg.
- meso-2,6-Diaminoheptanedioate + Water + Nicotinamide adenine dinucleotide phosphate ⇌ proton + L-2-Amino-6-oxopimelate + Nicotinamide adenine dinucleotide phosphate - reduced + Ammonium in the cytosol. Meso-diaminopimelate D-dehydrogenase (EC 1.4.1.16), encoded by 749499.3.2285.peg.
- 5-formyltetrahydrofolate(2-) + ATP → ADP + 5,10-Methenyltetrahydrofolate + hydrogenphosphate in the cytosol. 5-Formethyltetrahydrofolate Cyclo-Ligase (EC 6.3.3.2), encoded by WP_002385677.1 or HMPREF9502_RS05315.
- GTP + Water → Formamidopyrimidine nucleoside triphosphate in the cytosol. GTP 7, 8-8, 9-Dihydrolase (EC 3.5.4.16), encoded by HMPREF9502_RS12270 or (HMPREF9502_RS05465 or WP_002385981.1).
- Formamidopyrimidine nucleoside triphosphate + Water → 2,5-Diaminopyrimidine nucleoside triphosphate + Formate + proton in the cytosol. Formamidopyrimidine Nucleoside Triphosphate 7, 8-8, 9-Dihydrolase (EC 3.5.4.16), encoded by HMPREF9502_RS12270 or (WP_002385981.1 or HMPREF9502_RS05465).
- 2,5-Diaminopyrimidine nucleoside triphosphate → 2,5-Diamino-6-(5-triphosphoryl-3,4-trihydroxy-2-oxopentyl)- amino-4-oxopyrimidine in the cytosol. GTP 7, 8-8, 9-Dihydrolase (EC 3.5.4.16), encoded by HMPREF9502_RS12270 or (HMPREF9502_RS05465 or WP_002385981.1).
- 7,8-dihydroneopterin 3-triphosphate(4-) + Water → 2,5-Diamino-6-(5-triphosphoryl-3,4-trihydroxy-2-oxopentyl)- amino-4-oxopyrimidine in the cytosol. 2-Amino-4-Hydroxy-6- (Erythro-1, 2, 3-Trihydroxypropyl) Dihydropteridine Triphosphate 7, 8-8, 9-Dihydrolase (EC 3.5.4.16), encoded by HMPREF9502_RS12270 or (WP_002385981.1 or HMPREF9502_RS05465).

Genes: WP_002392687.1, HMPREF9502_RS11690, WP_002389176.1, WP_002361977.1, HMPREF9502_RS03515, WP_002355086.1, WP_002357548.1, 749499.3.2285.peg, WP_002357568.1, HMPREF9502_RS14490, WP_002355209.1, 749499.3.2211_12.peg, 749499.3.763_12.peg, 749499.3.53_11_19.peg, 749499.3.1774_7.peg, HMPREF9502_RS12280, WP_002385125.1, WP_002357580.1, 749499.3.1778.peg, HMPREF9502_RS13505, WP_002357276.1, HMPREF9502_RS03395, WP_002385677.1, HMPREF9502_RS05315, WP_002357405.1, HMPREF9502_RS13770, 749499.3.1775.peg, HMPREF9502_RS10900, HMPREF9502_RS12270, HMPREF9502_RS05465, WP_002385981.1